One subsystem of AGORA2 Salmonella enterica subsp enterica serovar Newport str CVM 21538, a genome-scale metabolic model of Salmonella enterica subsp enterica serovar Newport str CVM 21538, version 2.01: 9 reactions and 10 genes.

reaction | equation | compartment | EC | gene rule | PMID
Ferrochelatase, Cytosol | Fe2+ + Protoporphyrin -> 2 H+ + Protoheme | cytosol | - | SEEN538_RS17630 | -
Heme O synthase | Farnesyl diphosphate + H2O + Protoheme -> Heme O + Diphosphate | cytosol | 2.5.1.- | SEEN538_RS17900 | -
glutamate-1-semialdehyde aminotransferase | L-Glutamate 1-semialdehyde <-> 5-Amino-4-oxopentanoate | cytosol | 5.4.3.8 | SEEN538_RS19185 | -
Porphobilinogen Synthase | 2 5-Amino-4-oxopentanoate -> 2 H2O + H+ + Porphobilinogen | cytosol | 4.2.1.24 | SEEN538_RS18250 | -
Hydroxymethylbilane Synthase | H2O + 4 Porphobilinogen -> Hydroxymethylbilane + 4 Ammonium | cytosol | 2.5.1.61, 4.3.1.8 | SEEN538_RS23900 | -
Uroporphyrinogen-Iii Synthase | Hydroxymethylbilane -> H2O + Uroporphyrinogen III | cytosol | 4.2.1.75 | (WP_000025490.1 or SEEN538_RS23905) or SEEN538_RS18260 | -
Uroporphyrinogen Decarboxylase (Uroporphyrinogen Iii) | 4 H+ + Uroporphyrinogen III -> 4 CO2 + Coproporphyrinogen III | cytosol | 4.1.1.37 | SEEN538_RS22535 | -
Coproporphyrinogen Oxidase (O2 Required) | Coproporphyrinogen III + 2 H+ + O2 -> 2 CO2 + 2 H2O + Protoporphyrinogen IX | cytosol | 1.3.3.3 | SEEN538_RS06930 | -
uroporphyrinogen decarboxylase (uroporphyrinogen I) | UroporphyrinogenI + 4 H+ -> 4 CO2 + Coproporphyrinogen I | cytosol | 4.1.1.37 | SEEN538_RS22535 | -

Subsystem: Heme synthesis